Fusarium_graminearum_carvefungi_after_stoichiometry_correction (JorgeAEP/JorgeEspejel_MasterThesis): Valine, leucine and isoleucine biosynthesis
Organism: Fusarium graminearum
7 reactions and 7 genes.
The model file names no subsystems; reactions are grouped by the subsystem or pathway that their identifiers have in BiGG, VMH, KEGG or MetaCyc, so a group may be only a fragment of its pathway.

1. (2R,3S)-3-isopropylmalate:NAD+ oxidoreductase (1.1.1.85)
   3-carboxy-2-hydroxy-4-methylpentanoate + NAD(1-) → 3-carboxy-4-methyl-2-oxopentanoate + H+ + NADH(2-)  (cytosol)
   Genes: XP_011326307.1 or XP_011319680.1

2. pyruvate:2-oxobutanoate acetaldehydetransferase (decarboxylating) (2.2.1.6)
   2-oxobutanoate + H+ + pyruvate → (S)-2-acetyl-2-hydroxybutanoate + CO2  (mitochondrion)
   Genes: XP_011316846.1

3. acetyl-CoA:3-methyl-2-oxobutanoate C-acetyltransferase (thioester-hydrolysing. carboxymethyl-forming);3-Carboxy-3-hydroxy-4-methylpentanoate 3-methyl-2-oxobutanoate-lyase (CoA-acetylating) (2.3.3.13)
   3-methyl-2-oxobutanoate + acetyl-CoA(4-) + H2O → 3-carboxy-3-hydroxy-4-methylpentanoate + coenzyme A(4-)  (cytosol)
   Genes: XP_011326252.1

4. 2-Isopropylmalate hydro-lyase (4.2.1.33)
   3-carboxy-3-hydroxy-4-methylpentanoate ⇌ 2-isopropylmaleate(2-) + H2O + H+  (cytosol)
   Genes: XP_011328121.1

5. (R)-2.3-Dihydroxy-3-methylbutanoate hydro-lyase (4.2.1.9)
   (R)-2,3-dihydroxy-3-methylbutanoate → 3-methyl-2-oxobutanoate + H2O  (mitochondrion)
   Genes: XP_011318673.1 or XP_011317929.1

6. acetyl-CoA:3-methyl-2-oxobutanoate C-acetyltransferase (thioester-hydrolysing. carboxymethyl-forming);3-Carboxy-3-hydroxy-4-methylpentanoate 3-methyl-2-oxobutanoate-lyase (CoA-acetylating) (2.3.3.13)
   3-methyl-2-oxobutanoate + acetyl-CoA(4-) + H2O → 3-Carboxy-3-hydroxy-4-methylpentanoate + coenzyme A(4-)  (mitochondrion)
   Genes: XP_011326252.1

7. (R)-2.3-Dihydroxy-3-methylpentanoate hydro-lyase (4.2.1.9)
   (2R,3R)-2,3-dihydroxy-3-methylpentanoate → (S)-3-methyl-2-oxopentanoate + H2O  (mitochondrion)
   Genes: XP_011318673.1 or XP_011317929.1

Genes: XP_011326307.1, XP_011319680.1, XP_011316846.1, XP_011326252.1, XP_011328121.1, XP_011318673.1, XP_011317929.1